# Carbon metabolism - Marinagarivorans cellulosilyticus
KEGG pathway marq01200
Organism: Marinagarivorans cellulosilyticus (Prokaryotes > Bacteria > other Gammaproteobacteria > Marinagarivorans)
Genes are placed on KEGG's reference pathway by orthology. The organism may not use every step.
Only part of this genome's gene assignments is listed here.
Class: Pathway map

Citrate cycle (TCA cycle, Krebs cycle) (module M00009, complete in this genome):
(1) Acetyl-CoA + Oxaloacetate <=> Citrate. Citrate + CoA <=> Acetyl-CoA + H2O + Oxaloacetate (R00351, EC 2.3.3.1). Catalysed by citrate synthase: MARGE09_P2507.
(2) Citrate => Isocitrate. Citrate <=> cis-Aconitate + H2O (R01325, EC 4.2.1.3). Catalysed by aconitate hydratase 2 / 2-methylisocitrate dehydratase: MARGE09_P2351. Then: Isocitrate <=> cis-Aconitate + H2O (R01900, EC 4.2.1.3). Catalysed by aconitate hydratase 2 / 2-methylisocitrate dehydratase: MARGE09_P2351. Alternatively: Citrate <=> Isocitrate (R01324, EC 4.2.1.3). Catalysed by aconitate hydratase 2 / 2-methylisocitrate dehydratase: MARGE09_P2351.
(3) Isocitrate => 2-Oxoglutarate. Isocitrate + NADP+ <=> Oxalosuccinate + NADPH + H+ (R01899, EC 1.1.1.42). Catalysed by isocitrate dehydrogenase: MARGE09_P1827. Then: Oxalosuccinate <=> 2-Oxoglutarate + CO2 (R00268, EC 1.1.1.42). Catalysed by isocitrate dehydrogenase: MARGE09_P1827. Alternatively: Isocitrate + NADP+ <=> 2-Oxoglutarate + CO2 + NADPH + H+ (R00267, EC 1.1.1.42). Catalysed by isocitrate dehydrogenase: MARGE09_P1827.
(4) 2-Oxoglutarate + Enzyme N6-(lipoyl)lysine => [Dihydrolipoyllysine-residue succinyltransferase] S-succinyldihydrolipoyllysine. 2-Oxoglutarate + Thiamin diphosphate <=> 3-Carboxy-1-hydroxypropyl-ThPP + CO2 (R00621, EC 1.2.4.2). Catalysed by 2-oxoglutarate dehydrogenase E1 component: MARGE09_P2502. Then: 3-Carboxy-1-hydroxypropyl-ThPP + Enzyme N6-(lipoyl)lysine <=> [Dihydrolipoyllysine-residue succinyltransferase] S-succinyldihydrolipoyllysine + Thiamin diphosphate (R03316, EC 1.2.4.2). Catalysed by 2-oxoglutarate dehydrogenase E1 component: MARGE09_P2502. Alternatively: 2-Oxoglutarate + Enzyme N6-(lipoyl)lysine <=> [Dihydrolipoyllysine-residue succinyltransferase] S-succinyldihydrolipoyllysine + CO2 (R01700, EC 1.2.4.2). Catalysed by 2-oxoglutarate dehydrogenase E1 component: MARGE09_P2502.
(5) [Dihydrolipoyllysine-residue succinyltransferase] S-succinyldihydrolipoyllysine => Succinyl-CoA + Enzyme N6-(dihydrolipoyl)lysine. Succinyl-CoA + Enzyme N6-(dihydrolipoyl)lysine <=> CoA + [Dihydrolipoyllysine-residue succinyltransferase] S-succinyldihydrolipoyllysine (R02570, EC 2.3.1.61). Catalysed by 2-oxoglutarate dehydrogenase E2 component (dihydrolipoamide succinyltransferase): MARGE09_P2501.
(6) Enzyme N6-(dihydrolipoyl)lysine => Enzyme N6-(lipoyl)lysine. Enzyme N6-(dihydrolipoyl)lysine + NAD+ <=> Enzyme N6-(lipoyl)lysine + NADH + H+ (R07618, EC 1.8.1.4). Catalysed by dihydrolipoyl dehydrogenase: MARGE09_P2500.
(7) Succinyl-CoA <=> Succinate. ATP + Succinate + CoA <=> ADP + Orthophosphate + Succinyl-CoA (R00405, EC 6.2.1.5). Catalysed by succinyl-CoA synthetase alpha subunit: MARGE09_P2498; succinyl-CoA synthetase beta subunit: MARGE09_P2499.
(8) Succinate <=> Fumarate. Quinone + Succinate <=> Hydroquinone + Fumarate (R02164, EC 1.3.5.1). Catalysed by succinate dehydrogenase flavoprotein subunit: MARGE09_P2504; succinate dehydrogenase iron-sulfur subunit: MARGE09_P2503; succinate dehydrogenase cytochrome b subunit: MARGE09_P2506; succinate dehydrogenase membrane anchor subunit: MARGE09_P2505.
(9) Fumarate <=> (S)-Malate. (S)-Malate <=> Fumarate + H2O (R01082, EC 4.2.1.2). Catalysed by fumarate hydratase, class I: MARGE09_P3289.
(10) (S)-Malate <=> Oxaloacetate. (S)-Malate + NAD+ <=> Oxaloacetate + NADH + H+ (R00342, EC 1.1.1.37). Catalysed by malate dehydrogenase: MARGE09_P3174.

Glycolysis, core module involving three-carbon compounds (module M00002, complete in this genome):
(1) Glycerone phosphate <=> D-Glyceraldehyde 3-phosphate. D-Glyceraldehyde 3-phosphate <=> Glycerone phosphate (R01015, EC 5.3.1.1). Catalysed by triosephosphate isomerase (TIM): MARGE09_P0673, MARGE09_P1280, MARGE09_P2827.
(2) D-Glyceraldehyde 3-phosphate <=> 3-Phospho-D-glyceroyl phosphate. D-Glyceraldehyde 3-phosphate + Orthophosphate + NAD+ <=> 3-Phospho-D-glyceroyl phosphate + NADH + H+ (R01061, EC 1.2.1.12). Catalysed by glyceraldehyde 3-phosphate dehydrogenase (phosphorylating): MARGE09_P1373.
(3) 3-Phospho-D-glyceroyl phosphate <=> 3-Phospho-D-glycerate. ATP + 3-Phospho-D-glycerate <=> ADP + 3-Phospho-D-glyceroyl phosphate (R01512, EC 2.7.2.3). Catalysed by phosphoglycerate kinase: MARGE09_P1764.
(4) 3-Phospho-D-glycerate <=> 2-Phospho-D-glycerate. 2-Phospho-D-glycerate <=> 3-Phospho-D-glycerate (R01518, EC 5.4.2.12). Catalysed by 2,3-bisphosphoglycerate-independent phosphoglycerate mutase: MARGE09_P2075.
(5) 2-Phospho-D-glycerate <=> Phosphoenolpyruvate. 2-Phospho-D-glycerate <=> Phosphoenolpyruvate + H2O (R00658, EC 4.2.1.11). Catalysed by enolase 1/2/3: MARGE09_P3030.
(6) Phosphoenolpyruvate => Pyruvate. ATP + Pyruvate <=> ADP + Phosphoenolpyruvate (R00200, EC 2.7.1.40). Catalysed by pyruvate kinase: MARGE09_P0076, MARGE09_P3404.

Pentose phosphate pathway, non-oxidative phase, fructose-6P => ribose-5P (module M00007, complete in this genome):
(1) D-Fructose 6-phosphate + D-Glyceraldehyde 3-phosphate <=> D-Erythrose 4-phosphate + D-Xylulose 5-phosphate (R01067, EC 2.2.1.1). Catalysed by transketolase: MARGE09_P1763.
(2) D-Erythrose 4-phosphate + D-Fructose 6-phosphate <=> Sedoheptulose 7-phosphate + D-Glyceraldehyde 3-phosphate. Sedoheptulose 7-phosphate + D-Glyceraldehyde 3-phosphate <=> D-Erythrose 4-phosphate + D-Fructose 6-phosphate (R08575, EC 2.2.1.2). Catalysed by transaldolase: MARGE09_P3462.
(3) Sedoheptulose 7-phosphate + D-Glyceraldehyde 3-phosphate <=> D-Ribose 5-phosphate + D-Xylulose 5-phosphate (R01641, EC 2.2.1.1). Catalysed by transketolase: MARGE09_P1763.
(4) D-Xylulose 5-phosphate <=> D-Ribulose 5-phosphate. D-Ribulose 5-phosphate <=> D-Xylulose 5-phosphate (R01529, EC 5.1.3.1). Catalysed by ribulose-phosphate 3-epimerase: MARGE09_P2251.
(5) D-Ribulose 5-phosphate <=> D-Ribose 5-phosphate. D-Ribose 5-phosphate <=> D-Ribulose 5-phosphate (R01056, EC 5.3.1.6). Catalysed by ribose 5-phosphate isomerase A: MARGE09_P1819.

Glycine cleavage system (module M00621, complete in this genome):
(1) Glycine + Lipoylprotein <=> [Protein]-S8-aminomethyldihydrolipoyllysine + CO2 (R03425, EC 1.4.4.2). Catalysed by glycine cleavage system P protein (glycine dehydrogenase): MARGE09_P2169.
(2) [Protein]-S8-aminomethyldihydrolipoyllysine + Tetrahydrofolate <=> Dihydrolipoylprotein + 5,10-Methylenetetrahydrofolate + Ammonia (R04125, EC 2.1.2.10). Catalysed by glycine cleavage system T protein (aminomethyltransferase): MARGE09_P3936.
(3) Dihydrolipoylprotein => Lipoylprotein. Dihydrolipoylprotein + NAD+ <=> Lipoylprotein + NADH + H+ (R03815, EC 1.8.1.4). Catalysed by dihydrolipoyl dehydrogenase: MARGE09_P2500.
(4) From the substrate of step 2: Glycine + Tetrahydrofolate => Ammonia + 5,10-Methylenetetrahydrofolate. Glycine + Tetrahydrofolate + NAD+ <=> 5,10-Methylenetetrahydrofolate + Ammonia + CO2 + NADH + H+ (R01221, EC 1.4.1.27). Catalysed by glycine cleavage system P protein (glycine dehydrogenase): MARGE09_P2169; dihydrolipoyl dehydrogenase: MARGE09_P2500; glycine cleavage system T protein (aminomethyltransferase): MARGE09_P3936; glycine cleavage system H protein: MARGE09_P3935.

Serine biosynthesis, glycerate-3P => serine (module M00020, complete in this genome):
(1) 3-Phospho-D-glycerate => 3-Phosphonooxypyruvate. 3-Phospho-D-glycerate + NAD+ <=> 3-Phosphonooxypyruvate + NADH + H+ (R01513, EC 1.1.1.95). Catalysed by D-3-phosphoglycerate dehydrogenase / 2-oxoglutarate reductase: MARGE09_P1504, MARGE09_P1818.
(2) 3-Phosphonooxypyruvate => O-Phospho-L-serine. O-Phospho-L-serine + 2-Oxoglutarate <=> 3-Phosphonooxypyruvate + L-Glutamate (R04173, EC 2.6.1.52). Catalysed by phosphoserine aminotransferase: MARGE09_P1503.
(3) O-Phospho-L-serine => L-Serine. O-Phospho-L-serine + H2O <=> L-Serine + Orthophosphate (R00582, EC 3.1.3.3). Catalysed by phosphoserine phosphatase: MARGE09_P2451; phosphoserine / homoserine phosphotransferase: MARGE09_P0578.

Cysteine biosynthesis, serine => cysteine (module M00021, complete in this genome):
(1) L-Serine => O-Acetyl-L-serine. L-Serine + Acetyl-CoA <=> O-Acetyl-L-serine + CoA (R00586, EC 2.3.1.30). Catalysed by serine O-acetyltransferase: MARGE09_P3105, MARGE09_P3947.
(2) O-Acetyl-L-serine + Hydrogen sulfide => L-Cysteine. O-Acetyl-L-serine + Hydrogen sulfide <=> L-Cysteine + Acetate (R00897, EC 2.5.1.47). Catalysed by cysteine synthase: MARGE09_P2765.

Pentose phosphate pathway (Pentose phosphate cycle) (module M00004, partly present):
(1) beta-D-Glucose 6-phosphate => D-Glucono-1,5-lactone 6-phosphate. beta-D-Glucose 6-phosphate + NADP+ <=> D-Glucono-1,5-lactone 6-phosphate + NADPH + H+ (R02736, EC 1.1.1.363, 1.1.1.49). Catalysed by glucose-6-phosphate 1-dehydrogenase: MARGE09_P1374. Alternatively: beta-D-Glucose 6-phosphate + NAD+ <=> D-Glucono-1,5-lactone 6-phosphate + NADH + H+ (R10907, EC 1.1.1.363). Catalysed by glucose-6-phosphate 1-dehydrogenase: MARGE09_P1374.
(2) D-Glucono-1,5-lactone 6-phosphate => 6-Phospho-D-gluconate. Reaction R02035.
(3) 6-Phospho-D-gluconate => D-Ribulose 5-phosphate. 6-Phospho-D-gluconate + NADP+ <=> D-Ribulose 5-phosphate + CO2 + NADPH + H+ (R01528, EC 1.1.1.44). Catalysed by 6-phosphogluconate dehydrogenase: MARGE09_P0764. Alternatively: 6-Phospho-D-gluconate + NAD+ <=> D-Ribulose 5-phosphate + CO2 + NADH + H+ (R10221, EC 1.1.1.343). Catalysed by 6-phosphogluconate dehydrogenase: MARGE09_P0764.
(4) D-Ribulose 5-phosphate <=> D-Xylulose 5-phosphate. Reaction R01529 (MARGE09_P2251), as in step 4 of module M00007.
(5) From the product of step 3: D-Ribulose 5-phosphate <=> D-Ribose 5-phosphate. Reaction R01056 (MARGE09_P1819), as in step 5 of module M00007.
(6) D-Ribose 5-phosphate + D-Xylulose 5-phosphate <=> Sedoheptulose 7-phosphate + D-Glyceraldehyde 3-phosphate. Reaction R01641 (MARGE09_P1763), as in step 3 of module M00007.
(7) Sedoheptulose 7-phosphate + D-Glyceraldehyde 3-phosphate <=> D-Erythrose 4-phosphate + D-Fructose 6-phosphate. Reaction R08575 (MARGE09_P3462), as in step 2 of module M00007.
(8) D-Erythrose 4-phosphate + D-Xylulose 5-phosphate <=> D-Fructose 6-phosphate + D-Glyceraldehyde 3-phosphate. Reaction R01067 (MARGE09_P1763), as in step 1 of module M00007.
(9) D-Fructose 6-phosphate <=> alpha-D-Glucose 6-phosphate. alpha-D-Glucose 6-phosphate <=> D-Fructose 6-phosphate (R13199, EC 5.3.1.9). Catalysed by glucose-6-phosphate isomerase: MARGE09_P0620.
(10) alpha-D-Glucose 6-phosphate <=> beta-D-Glucose 6-phosphate (R02739, EC 5.3.1.9). Catalysed by glucose-6-phosphate isomerase: MARGE09_P0620.

Formaldehyde assimilation, serine pathway (module M00346, partly present):
(1) Glycine => L-Serine. 5,10-Methylenetetrahydrofolate + Glycine + H2O <=> Tetrahydrofolate + L-Serine (R00945, EC 2.1.2.1). Catalysed by glycine hydroxymethyltransferase: MARGE09_P1302.
(2) L-Serine => Hydroxypyruvate. Reaction R00588.
(3) Hydroxypyruvate => D-Glycerate. D-Glycerate + NAD+ <=> Hydroxypyruvate + NADH + H+ (R01388, EC 1.1.1.29). Catalysed by glycerate dehydrogenase: MARGE09_P0014.
(4) D-Glycerate => 2-Phospho-D-glycerate. D-Glycerate + ATP <=> 2-Phospho-D-glycerate + ADP (R08572, EC 2.7.1.165). Catalysed by glycerate 2-kinase: MARGE09_P2143.
(5) 2-Phospho-D-glycerate <=> Phosphoenolpyruvate. Reaction R00658 (MARGE09_P3030), as in step 5 of module M00002.
(6) Phosphoenolpyruvate => Oxaloacetate. Orthophosphate + Oxaloacetate <=> H2O + Phosphoenolpyruvate + CO2 (R00345, EC 4.1.1.31). Catalysed by phosphoenolpyruvate carboxylase: MARGE09_P1420.
(7) Oxaloacetate <=> (S)-Malate. Reaction R00342 (MARGE09_P3174), as in step 10 of module M00009.
(8) (S)-Malate => L-Malyl-CoA. Reaction R01256.
(9) L-Malyl-CoA <=> Glyoxylate. Reaction R00473.
(10) Glyoxylate => Glycine. Reaction R00588.

Semi-phosphorylative Entner-Doudoroff pathway, gluconate => glycerate-3P (module M00308, partly present):
(1) D-Gluconic acid => 2-Dehydro-3-deoxy-D-gluconate. Reaction R01538.
(2) 2-Dehydro-3-deoxy-D-gluconate => 2-Dehydro-3-deoxy-6-phospho-D-gluconate. ATP + 2-Dehydro-3-deoxy-D-gluconate <=> ADP + 2-Dehydro-3-deoxy-6-phospho-D-gluconate (R01541, EC 2.7.1.45). Catalysed by 2-dehydro-3-deoxygluconokinase: MARGE09_P1771, MARGE09_P2955.
(3) 2-Dehydro-3-deoxy-6-phospho-D-gluconate <=> D-Glyceraldehyde 3-phosphate + Pyruvate (R05605, EC 4.1.2.14). Catalysed by 2-dehydro-3-deoxyphosphogluconate aldolase / (4S)-4-hydroxy-2-oxoglutarate aldolase: MARGE09_P1376.
(4) D-Glyceraldehyde 3-phosphate <=> 3-Phospho-D-glyceroyl phosphate. Reaction R01061 (MARGE09_P1373), as in step 2 of module M00002.
(5) 3-Phospho-D-glyceroyl phosphate <=> 3-Phospho-D-glycerate. Reaction R01512 (MARGE09_P1764), as in step 3 of module M00002.

Further reactions:
* Acetyl-CoA => Malonyl-CoA. ATP + Acetyl-CoA + HCO3- <=> ADP + Orthophosphate + Malonyl-CoA (R00742, EC 6.4.1.2). Catalysed by acetyl-CoA carboxylase, biotin carboxylase subunit: MARGE09_P0501; acetyl-CoA carboxylase carboxyl transferase subunit alpha: MARGE09_P0960; acetyl-CoA carboxylase carboxyl transferase subunit beta: MARGE09_P1977; acetyl-CoA carboxylase biotin carboxyl carrier protein: MARGE09_P0502.
* 3-Hydroxypropionyl-CoA => Propenoyl-CoA. 3-Hydroxypropionyl-CoA <=> Propenoyl-CoA + H2O (R03045, EC 4.2.1.17). Catalysed by 3-hydroxyacyl-CoA dehydrogenase / enoyl-CoA hydratase / 3-hydroxybutyryl-CoA epimerase / enoyl-CoA isomerase: MARGE09_P2275.
* Crotonoyl-CoA <=> (S)-3-Hydroxybutanoyl-CoA. (S)-3-Hydroxybutanoyl-CoA <=> Crotonoyl-CoA + H2O (R03026, EC 4.2.1.17). Catalysed by 3-hydroxyacyl-CoA dehydrogenase / enoyl-CoA hydratase / 3-hydroxybutyryl-CoA epimerase / enoyl-CoA isomerase: MARGE09_P2275.
* (S)-3-Hydroxybutanoyl-CoA <=> Acetoacetyl-CoA. (S)-3-Hydroxybutanoyl-CoA + NAD+ <=> Acetoacetyl-CoA + NADH + H+ (R01975, EC 1.1.1.35). Catalysed by 3-hydroxyacyl-CoA dehydrogenase / enoyl-CoA hydratase / 3-hydroxybutyryl-CoA epimerase / enoyl-CoA isomerase: MARGE09_P2275.
* Acetoacetyl-CoA <=> Acetyl-CoA. 2 Acetyl-CoA <=> CoA + Acetoacetyl-CoA (R00238, EC 2.3.1.9). Catalysed by acetyl-CoA C-acetyltransferase: MARGE09_P0661, MARGE09_P0961.
* D-Fructose 1,6-bisphosphate => D-Fructose 6-phosphate. D-Fructose 1,6-bisphosphate + H2O <=> D-Fructose 6-phosphate + Orthophosphate (R00762, EC 3.1.3.11). Catalysed by fructose-1,6-bisphosphatase I: MARGE09_P2828.
* alpha-D-Glucose => alpha-D-Glucose 6-phosphate. ATP + alpha-D-Glucose <=> ADP + alpha-D-Glucose 6-phosphate (R01786, EC 2.7.1.2). Catalysed by glucokinase: MARGE09_P3179.
* Acetate <=> Acetyl phosphate. ATP + Acetate <=> ADP + Acetyl phosphate (R00315, EC 2.7.2.1). Catalysed by acetate kinase: MARGE09_P3564.
* Acetate => Acetyl-CoA. ATP + Acetate + CoA <=> AMP + Diphosphate + Acetyl-CoA (R00235, EC 6.2.1.1). Catalysed by acetyl-CoA synthetase: MARGE09_P2799.
* 10-Formyltetrahydrofolate => 5,10-Methenyltetrahydrofolate. 5,10-Methenyltetrahydrofolate + H2O <=> 10-Formyltetrahydrofolate + H+ (R01655, EC 3.5.4.9). Catalysed by methylenetetrahydrofolate dehydrogenase (NADP+) / methenyltetrahydrofolate cyclohydrolase: MARGE09_P0537.
* 5,10-Methenyltetrahydrofolate => 5,10-Methylenetetrahydrofolate. 5,10-Methylenetetrahydrofolate + NADP+ <=> 5,10-Methenyltetrahydrofolate + NADPH (R01220, EC 1.5.1.5). Catalysed by methylenetetrahydrofolate dehydrogenase (NADP+) / methenyltetrahydrofolate cyclohydrolase: MARGE09_P0537.
* 5,10-Methylenetetrahydrofolate => 5-Methyltetrahydrofolate. 5-Methyltetrahydrofolate + NAD+ <=> 5,10-Methylenetetrahydrofolate + NADH + H+ (R07168, EC 1.5.1.54). Catalysed by methylenetetrahydrofolate reductase (NADH): MARGE09_P1307.
* 6-Phospho-D-gluconate => 2-Dehydro-3-deoxy-6-phospho-D-gluconate. 6-Phospho-D-gluconate <=> 2-Dehydro-3-deoxy-6-phospho-D-gluconate + H2O (R02036, EC 4.2.1.12). Catalysed by phosphogluconate dehydratase: MARGE09_P1375.
* (S)-Malate <=> Pyruvate + CO2. (S)-Malate + NADP+ <=> Pyruvate + CO2 + NADPH + H+ (R00216, EC 1.1.1.40). Catalysed by malate dehydrogenase (oxaloacetate-decarboxylating)(NADP+): MARGE09_P3519.
* D-Ribose 5-phosphate <=> 5-Phospho-alpha-D-ribose 1-diphosphate. ATP + D-Ribose 5-phosphate <=> AMP + 5-Phospho-alpha-D-ribose 1-diphosphate (R01049, EC 2.7.6.1). Catalysed by ribose-phosphate pyrophosphokinase: MARGE09_P0281.
* (Z)-But-2-ene-1,2,3-tricarboxylate <=> (2S,3R)-3-Hydroxybutane-1,2,3-tricarboxylate. (2S,3R)-3-Hydroxybutane-1,2,3-tricarboxylate <=> (Z)-But-2-ene-1,2,3-tricarboxylate + H2O (R04425, EC 4.2.1.99). Catalysed by aconitate hydratase 2 / 2-methylisocitrate dehydratase: MARGE09_P2351.
* Pyruvate => Acetyl-CoA. Pyruvate + CoA + NAD+ <=> Acetyl-CoA + CO2 + NADH + H+ (R00209, EC 1.2.1.104). Catalysed by pyruvate dehydrogenase E1 component: MARGE09_P2058; dihydrolipoyl dehydrogenase: MARGE09_P2500; pyruvate dehydrogenase E2 component (dihydrolipoyllysine-residue acetyltransferase): MARGE09_P2059.
* Crotonoyl-CoA => Butanoyl-CoA. Butanoyl-CoA + NAD+ <=> Crotonoyl-CoA + NADH + H+ (R01171, EC 1.3.1.44). Catalysed by enoyl-[acyl-carrier protein] reductase / trans-2-enoyl-CoA reductase (NAD+): MARGE09_P1119.
* 2-Oxoglutarate => Succinyl-CoA. 2-Oxoglutarate + CoA + NAD+ <=> Succinyl-CoA + CO2 + NADH + H+ (R08549, EC 1.2.1.105). Catalysed by 2-oxoglutarate dehydrogenase E1 component: MARGE09_P2502; dihydrolipoyl dehydrogenase: MARGE09_P2500; 2-oxoglutarate dehydrogenase E2 component (dihydrolipoamide succinyltransferase): MARGE09_P2501.
* alpha-D-Glucose 6-phosphate <=> beta-D-Fructose 6-phosphate (R02740, EC 5.3.1.9). Catalysed by glucose-6-phosphate isomerase: MARGE09_P0620.
* L-Serine => Ammonia + Pyruvate. L-Serine <=> Pyruvate + Ammonia (R00220, EC 4.3.1.19). Catalysed by threonine dehydratase: MARGE09_P2692.
* D-Gluconic acid => 6-Phospho-D-gluconate. ATP + D-Gluconic acid <=> ADP + 6-Phospho-D-gluconate (R01737, EC 2.7.1.12). Catalysed by gluconokinase: MARGE09_P1272.
* Formaldehyde => Formate. S-Formylglutathione + H2O <=> Formate + Glutathione (R00527, EC 3.1.2.12). Catalysed by S-formylglutathione hydrolase: MARGE09_P1207.
* Formaldehyde => Formate. S-(Hydroxymethyl)glutathione + NAD+ <=> S-Formylglutathione + NADH + H+ (R06983, EC 1.1.1.284). Catalysed by S-(hydroxymethyl)glutathione dehydrogenase / alcohol dehydrogenase: MARGE09_P1206.
* Formamide => Formate + Ammonia. Formamide + H2O <=> Formate + Ammonia (R00524, EC 3.5.1.49). Catalysed by formamidase: MARGE09_P0746.
* D-Glucono-1,5-lactone => D-Gluconic acid. D-Glucono-1,5-lactone + H2O <=> D-Gluconic acid (R01519, EC 3.1.1.17). Catalysed by gluconolactonase: MARGE09_P0022.

Modules complete in this genome:
* Serine biosynthesis, glycerate-3P => serine (M00020)
* Cysteine biosynthesis, serine => cysteine (M00021)
* Citrate cycle, first carbon oxidation, oxaloacetate => 2-oxoglutarate (M00010)
* Citrate cycle, second carbon oxidation, 2-oxoglutarate => oxaloacetate (M00011)
* Glycolysis, core module involving three-carbon compounds (M00002)
* PRPP biosynthesis, ribose-5P => PRPP (M00005)
* Pentose phosphate pathway, non-oxidative phase, fructose-6P => ribose-5P (M00007)
* Citrate cycle (TCA cycle, Krebs cycle) (M00009)
* Glycine cleavage system (M00621)
* CAM (Crassulacean acid metabolism), dark (M00168)
* Pyruvate oxidation, pyruvate => acetyl-CoA (M00307)
